658659.0 (lanl/friendlyNets): Terpenoid backbone biosynthesis
Organism: Erysipelotrichaceae bacterium 3_1_53
11 reactions and 7 genes.
The model file names no subsystems; reactions are grouped by the subsystem or pathway that their identifiers have in BiGG, VMH, KEGG or MetaCyc, so a group may be only a fragment of its pathway.

1. 1-Deoxy-D-xylulose-5-phosphate isomeroreductase, EC 1.1.1.267
   2-C-methyl-D-erythritol4-phosphate + NADP ⇌ 1-deoxy-D-xylulose5-phosphate + NADPH + H+  (cytosol)
   Genes: EFP62298.1

2. CTP: 2-C-Methyl-D-erythritol 4-phosphate cytidylyltransferase, EC 2.7.7.60
   CTP + 2-C-methyl-D-erythritol4-phosphate → PPi + 4--cytidine5-diphospho-2-C-methyl-D-erythritol  (cytosol)
   Genes: EFP61311.1

3. ATP:4-(Cytidine 5'-diphospho)-2-C-methyl-D-erythritol 2-phosphotransferase, EC 2.7.1.148
   4--cytidine5-diphospho-2-C-methyl-D-erythritol + ATP → ADP + H+ + 2-phospho-4--cytidine5-diphospho-2-C-methyl-D-erythritol  (cytosol)
   Genes: EFP62929.1

4. 2-Phospho-4-(cytidine 5'-diphospho)-2-C-methyl-D-erythritol CMP-lyase (cyclizing), EC 4.6.1.12
   2-phospho-4--cytidine5-diphospho-2-C-methyl-D-erythritol ⇌ 2-C-methyl-D-erythritol2-4-cyclodiphosphate + CMP  (cytosol)
   Genes: EFP62831.1

5. (E)-4-hydroxy-3-methylbut-2-en-1-yl-diphosphate:oxidized ferredoxinoxidoreductase (hydrating), EC 1.17.7.1
   2 H+ + 2-C-methyl-D-erythritol2-4-cyclodiphosphate + 2 Reducedferredoxin → H2O + 1-Hydroxy-2-methyl-2-butenyl 4-diphosphate + 2 Oxidizedferredoxin  (cytosol)

6. 1-hydroxy-2-methyl-2-(E)-butenyl 4-diphosphate reductase (dmpp), EC 1.17.1.2
   1-Hydroxy-2-methyl-2-butenyl 4-diphosphate + NADH + H+ → DMAPP + H2O + NAD  (cytosol)
   Genes: EFP62355.1

7. Dimethylallyl-diphosphate:isopentenyl-diphosphate, EC 2.5.1.1
   Isopentenyldiphosphate + DMAPP → PPi + H+ + Geranyldiphosphate  (cytosol)

8. Geranyl-diphosphate:isopentenyl-diphosphate geranyltrans-transferase, EC 2.5.1.10
   Geranyldiphosphate + Isopentenyldiphosphate → PPi + H+ + Farnesyldiphosphate  (cytosol)
   Genes: EFP62508.1

9. (2E,6E)-farnesyl-diphosphate:isopentenyl-diphosphate farnesyltranstransferase (adding 4 isopentenyl units), EC 2.5.1.30
   4 Isopentenyldiphosphate + Farnesyldiphosphate → 4 PPi + 4 H+ + all-trans-Heptaprenyl diphosphate  (cytosol)
   Genes: EFP60019.1

10. isopentenyl-diphosphate:NAD(P)+ oxidoreductase, EC 1.17.1.2
   NADPH + H+ + 1-Hydroxy-2-methyl-2-butenyl 4-diphosphate → H2O + NADP + Isopentenyldiphosphate  (cytosol)
   Genes: EFP62355.1

11. (2E,6E)-farnesyl-diphosphate:isopentenyl-diphosphate cistransferase (adding 8 isopentenyl units), EC 2.5.1.31
   7 Isopentenyldiphosphate + trans,trans,cis-Geranylgeranyl diphosphate → 7 PPi + 7 H+ + Bactoprenyl diphosphate  (cytosol)

Genes: EFP62298.1, EFP62831.1, EFP62929.1, EFP62355.1, EFP61311.1, EFP62508.1, EFP60019.1